The Consensus Genome-Scale Metabolic Model of Yeast (hongzhonglu/digital_cell_course): Glycerolipid metabolism
Organism: Saccharomyces cerevisiae S288C
121 reactions and 22 genes.

- D-glyceraldehyde + H+ + NADPH -> glycerol + NADP(+) in the cytoplasm. alcohol dehydrogenase (glycerol, NADP) (EC 1.1.1.-, 1.1.1.21), encoded by YPR1 or GRE3. PMID 12210903.
- glycerol 3-phosphate + H2O -> glycerol + phosphate in the cytoplasm. glycerol-3-phosphatase (EC 3.1.3.21), encoded by GPP2 or GPP1.
- 2 H+ + palmitoyl-CoA + glycerol 3-phosphate -> coenzyme A + 1-acyl-sn-glycerol 3-phosphate (16:0) in the endoplasmic reticulum membrane. glycerol-3-phosphate acyltransferase (16:0), ER membrane (EC 2.3.1.15, 2.3.1.42), encoded by SCT1 or GPT2. PMID 22345606. model.S(1281,1000) curated (PR #222)
- palmitoleoyl-CoA(4-) + 1-acyl-sn-glycerol 3-phosphate (16:0) -> coenzyme A + phosphatidate (1-16:0, 2-16:1) in the endoplasmic reticulum membrane. 1-acyl-sn-glycerol-3-phosphate acyltransferase (1-16:0, 2-16:1), ER membrane (EC 2.3.1.23, 2.3.1.51), encoded by ALE1. PMID 22345606.
- 2 H+ + palmitoleoyl-CoA(4-) + glycerol 3-phosphate -> coenzyme A + 1-acyl-sn-glycerol 3-phosphate (16:1) in the endoplasmic reticulum membrane. glycerol-3-phosphate acyltransferase (16:1), ER membrane (EC 2.3.1.15, 2.3.1.42), encoded by SCT1 or GPT2. PMID 22345606. model.S(1281,1001) curated (PR #222)
- palmitoleoyl-CoA(4-) + 1-acyl-sn-glycerol 3-phosphate (16:1) -> coenzyme A + phosphatidate (1-16:1, 2-16:1) in the endoplasmic reticulum membrane. 1-acyl-sn-glycerol-3-phosphate acyltransferase (1-16:1, 2-16:1), ER membrane (EC 2.3.1.23, 2.3.1.51), encoded by ALE1. PMID 22345606.
- H2O + phosphatidate (1-16:1, 2-16:1) -> 2 H+ + phosphate + diglyceride (1-16:1, 2-16:1) in the endoplasmic reticulum membrane. PA phosphatase (1-16:1, 2-16:1), ER membrane (EC 3.1.3.4), encoded by PAH1. PMID 22345606. model.S(1281,1038) curated (PR #222)
- palmitoleoyl-CoA(4-) + diglyceride (1-16:1, 2-16:1) -> coenzyme A + triglyceride (1-16:1, 2-16:1, 3-16:1) in the endoplasmic reticulum membrane. diacylglycerol acyltransferase (1-16:1, 2-16:1, 3-16:1), ER membrane (EC 2.3.1.20, 2.3.1.22, 2.3.1.26), encoded by ARE1 or ARE2 or DGA1. PMID 22345606.
- stearoyl-CoA + diglyceride (1-16:1, 2-16:1) -> coenzyme A + triglyceride (1-16:1, 2-16:1, 3-18:0) in the endoplasmic reticulum membrane. diacylglycerol acyltransferase (1-16:1, 2-16:1, 3-18:0), ER membrane (EC 2.3.1.20, 2.3.1.22, 2.3.1.26), encoded by ARE1 or ARE2 or DGA1. PMID 22345606.
- 2 H+ + stearoyl-CoA + glycerol 3-phosphate -> coenzyme A + 1-acyl-sn-glycerol 3-phosphate (18:0) in the endoplasmic reticulum membrane. glycerol-3-phosphate acyltransferase (18:0), ER membrane (EC 2.3.1.15, 2.3.1.42), encoded by GPT2. PMID 22345606. model.S(1281,1002) curated (PR #222)
- palmitoleoyl-CoA(4-) + 1-acyl-sn-glycerol 3-phosphate (18:0) -> coenzyme A + phosphatidate (1-18:0, 2-16:1) in the endoplasmic reticulum membrane. 1-acyl-sn-glycerol-3-phosphate acyltransferase (1-18:0, 2-16:1), ER membrane (EC 2.3.1.23, 2.3.1.51), encoded by ALE1. PMID 22345606.
- glycerol 3-phosphate [lipid particle] + 2 H+ [endoplasmic reticulum membrane] + palmitoyl-CoA [lipid particle] -> coenzyme A [lipid particle] + 1-acyl-sn-glycerol 3-phosphate (16:0) [lipid particle]. glycerol-3-phosphate acyltransferase (16:0), lipid particle (EC 2.3.1.15, 2.3.1.42), encoded by GPT2. PMID 22345606. model.S(1281,1008) curated (PR #222)
- oleoyl-CoA + 1-acyl-sn-glycerol 3-phosphate (16:0) -> coenzyme A + phosphatidate (1-16:0, 2-18:1) in the lipid particle. 1-acyl-sn-glycerol-3-phosphate acyltransferase (1-16:0, 2-18:1), lipid particle (EC 2.3.1.51, 3.1.1.3), encoded by SLC1 or TGL4 or TGL5. PMID 22345606.
- glycerol 3-phosphate [lipid particle] + 2 H+ [endoplasmic reticulum membrane] + stearoyl-CoA [lipid particle] -> coenzyme A [lipid particle] + 1-acyl-sn-glycerol 3-phosphate (18:0) [lipid particle]. glycerol-3-phosphate acyltransferase (18:0), lipid particle (EC 2.3.1.15, 2.3.1.42), encoded by GPT2. PMID 22345606. model.S(1281,1010) curated (PR #222)
- oleoyl-CoA + 1-acyl-sn-glycerol 3-phosphate (18:0) -> coenzyme A + phosphatidate (1-18:0, 2-18:1) in the lipid particle. 1-acyl-sn-glycerol-3-phosphate acyltransferase (1-18:0, 2-18:1), lipid particle (EC 2.3.1.51, 3.1.1.3), encoded by SLC1 or TGL4 or TGL5. PMID 22345606.
- oleoyl-CoA + 1-acyl-sn-glycerol 3-phosphate (16:1) -> coenzyme A + phosphatidate (1-16:1, 2-18:1) in the lipid particle. 1-acyl-sn-glycerol-3-phosphate acyltransferase (1-16:1, 2-18:1), lipid particle (EC 2.3.1.51, 3.1.1.3), encoded by SLC1 or TGL4 or TGL5. PMID 22345606.
- oleoyl-CoA + 1-acyl-sn-glycerol 3-phosphate (18:1) -> coenzyme A + phosphatidate (1-18:1, 2-18:1) in the lipid particle. 1-acyl-sn-glycerol-3-phosphate acyltransferase (1-18:1, 2-18:1), lipid particle (EC 2.3.1.51, 3.1.1.3), encoded by SLC1 or TGL4 or TGL5. PMID 22345606.
- H2O + 1-acyl-sn-glycerol 3-phosphate (16:0) -> 2 H+ + phosphate + 1-monoglyceride (16:0) in the cytoplasm. lysoPA phosphatase (16:0), cytoplasm, encoded by PHM8. PMID 22345606. model.S(601,1914) curated (PR #222)
- H2O + 1-acyl-sn-glycerol 3-phosphate (16:1) -> 2 H+ + phosphate + 1-monoglyceride (16:1) in the cytoplasm. lysoPA phosphatase (16:1), cytoplasm, encoded by PHM8. PMID 22345606. model.S(601,1915) curated (PR #222)
- H2O + 1-acyl-sn-glycerol 3-phosphate (18:0) -> 2 H+ + phosphate + 1-monoglyceride (18:0) in the cytoplasm. lysoPA phosphatase (18:0), cytoplasm, encoded by PHM8. PMID 22345606. model.S(601,1916) curated (PR #222)
- H2O + 1-acyl-sn-glycerol 3-phosphate (18:1) -> 2 H+ + phosphate + 1-monoglyceride (18:1) in the cytoplasm. lysoPA phosphatase (18:1), cytoplasm, encoded by PHM8. PMID 22345606. model.S(601,1917) curated (PR #222)
- H2O + 1-acyl-sn-glycerol 3-phosphate (16:0) -> phosphate + 2 H+ + 1-monoglyceride (16:0) in the vacuolar membrane. lysoPA phosphatase (16:0), vacuolar membrane (EC 3.1.3.4, 3.1.3.81), encoded by DPP1. PMID 22345606. model.S(1658,1918) curated (PR #222)
- H2O + 1-acyl-sn-glycerol 3-phosphate (16:1) -> phosphate + 2 H+ + 1-monoglyceride (16:1) in the vacuolar membrane. lysoPA phosphatase (16:1), vacuolar membrane (EC 3.1.3.4, 3.1.3.81), encoded by DPP1. PMID 22345606. model.S(1658,1919) curated (PR #222)
- H2O + 1-acyl-sn-glycerol 3-phosphate (18:0) -> phosphate + 2 H+ + 1-monoglyceride (18:0) in the vacuolar membrane. lysoPA phosphatase (18:0), vacuolar membrane (EC 3.1.3.4, 3.1.3.81), encoded by DPP1. PMID 22345606. model.S(1658,1920) curated (PR #222)
- H2O + 1-acyl-sn-glycerol 3-phosphate (18:1) -> phosphate + 2 H+ + 1-monoglyceride (18:1) in the vacuolar membrane. lysoPA phosphatase (18:1), vacuolar membrane (EC 3.1.3.4, 3.1.3.81), encoded by DPP1. PMID 22345606. model.S(1658,1921) curated (PR #222)
- triglyceride (1-16:0, 2-16:1, 3-16:0) + H2O -> H+ + palmitate + diglyceride (1-16:0, 2-16:1) in the lipid particle. TAG lipase (1-16:0, 2-16:1, 3-16:0), lipid particle (EC 3.1.1.-, 3.1.1.3), encoded by LDH1 or TGL4 or TGL3 or TGL5 or ATG15. PMID 22345606.
- diglyceride (1-16:0, 2-16:1) + H2O -> H+ + palmitoleate + 1-monoglyceride (16:0) in the lipid particle. DAG lipase (1-16:0, 2-16:1), lipid particle (EC 3.1.1.3), encoded by TGL3. PMID 22345606.
- triglyceride (1-16:0, 2-16:1, 3-16:1) + H2O -> H+ + palmitoleate + diglyceride (1-16:0, 2-16:1) in the lipid particle. TAG lipase (1-16:0, 2-16:1, 3-16:1), lipid particle (EC 3.1.1.-, 3.1.1.3), encoded by LDH1 or TGL4 or TGL3 or TGL5. PMID 22345606.
- triglyceride (1-16:0, 2-16:1, 3-18:0) + H2O -> H+ + stearate + diglyceride (1-16:0, 2-16:1) in the lipid particle. TAG lipase (1-16:0, 2-16:1, 3-18:0), lipid particle (EC 3.1.1.-, 3.1.1.3), encoded by LDH1 or TGL4 or TGL3 or TGL5. PMID 22345606.
- triglyceride (1-16:0, 2-16:1, 3-18:1) + H2O -> H+ + oleate + diglyceride (1-16:0, 2-16:1) in the lipid particle. TAG lipase (1-16:0, 2-16:1, 3-18:1), lipid particle (EC 3.1.1.-, 3.1.1.3), encoded by LDH1 or TGL4 or TGL3 or TGL5. PMID 22345606.
- triglyceride (1-16:1, 2-16:1, 3-16:0) + H2O -> H+ + palmitate + diglyceride (1-16:1, 2-16:1) in the lipid particle. TAG lipase (1-16:1, 2-16:1, 3-16:0), lipid particle (EC 3.1.1.-, 3.1.1.3), encoded by LDH1 or TGL4 or TGL3 or TGL5. PMID 22345606.
- diglyceride (1-16:1, 2-16:1) + H2O -> H+ + palmitoleate + 1-monoglyceride (16:1) in the lipid particle. DAG lipase (1-16:1, 2-16:1), lipid particle (EC 3.1.1.3), encoded by ATG15 or TGL3. PMID 22345606.
- triglyceride (1-16:1, 2-16:1, 3-16:1) + H2O -> H+ + palmitoleate + diglyceride (1-16:1, 2-16:1) in the lipid particle. TAG lipase (1-16:1, 2-16:1, 3-16:1), lipid particle (EC 3.1.1.-, 3.1.1.3), encoded by LDH1 or TGL4 or TGL3 or TGL5. PMID 22345606.
- triglyceride (1-16:1, 2-16:1, 3-18:0) + H2O -> H+ + stearate + diglyceride (1-16:1, 2-16:1) in the lipid particle. TAG lipase (1-16:1, 2-16:1, 3-18:0), lipid particle (EC 3.1.1.-, 3.1.1.3), encoded by LDH1 or TGL4 or TGL3 or TGL5. PMID 22345606.
- triglyceride (1-16:1, 2-16:1, 3-18:1) + H2O -> H+ + oleate + diglyceride (1-16:1, 2-16:1) in the lipid particle. TAG lipase (1-16:1, 2-16:1, 3-18:1), lipid particle (EC 3.1.1.-, 3.1.1.3), encoded by LDH1 or TGL4 or TGL3 or TGL5. PMID 22345606.
- triglyceride (1-18:0, 2-16:1, 3-16:0) + H2O -> H+ + palmitate + diglyceride (1-18:0, 2-16:1) in the lipid particle. TAG lipase (1-18:0, 2-16:1, 3-16:0), lipid particle (EC 3.1.1.-, 3.1.1.3), encoded by LDH1 or TGL4 or TGL3 or TGL5. PMID 22345606.
- diglyceride (1-18:0, 2-16:1) + H2O -> H+ + palmitoleate + 1-monoglyceride (18:0) in the lipid particle. DAG lipase (1-18:0, 2-16:1), lipid particle (EC 3.1.1.3), encoded by TGL3. PMID 22345606.
- triglyceride (1-18:0, 2-16:1, 3-16:1) + H2O -> H+ + palmitoleate + diglyceride (1-18:0, 2-16:1) in the lipid particle. TAG lipase (1-18:0, 2-16:1, 3-16:1), lipid particle (EC 3.1.1.-, 3.1.1.3), encoded by LDH1 or TGL4 or TGL3 or TGL5. PMID 22345606.
- triglyceride (1-18:0, 2-16:1, 3-18:0) + H2O -> H+ + stearate + diglyceride (1-18:0, 2-16:1) in the lipid particle. TAG lipase (1-18:0, 2-16:1, 3-18:0), lipid particle (EC 3.1.1.-, 3.1.1.3), encoded by LDH1 or TGL4 or TGL3 or TGL5. PMID 22345606.
- triglyceride (1-18:0, 2-16:1, 3-18:1) + H2O -> H+ + oleate + diglyceride (1-18:0, 2-16:1) in the lipid particle. TAG lipase (1-18:0, 2-16:1, 3-18:1), lipid particle (EC 3.1.1.-, 3.1.1.3), encoded by LDH1 or TGL4 or TGL3 or TGL5. PMID 22345606.
- triglyceride (1-18:1, 2-16:1, 3-16:0) + H2O -> H+ + palmitate + diglyceride (1-18:1, 2-16:1) in the lipid particle. TAG lipase (1-18:1, 2-16:1, 3-16:0), lipid particle (EC 3.1.1.-, 3.1.1.3), encoded by LDH1 or TGL4 or TGL3 or TGL5. PMID 22345606.
- diglyceride (1-18:1, 2-16:1) + H2O -> H+ + palmitoleate + 1-monoglyceride (18:1) in the lipid particle. DAG lipase (1-18:1, 2-16:1), lipid particle (EC 3.1.1.3), encoded by TGL3. PMID 22345606.
- triglyceride (1-18:1, 2-16:1, 3-16:1) + H2O -> H+ + palmitoleate + diglyceride (1-18:1, 2-16:1) in the lipid particle. TAG lipase (1-18:1, 2-16:1, 3-16:1), lipid particle (EC 3.1.1.-, 3.1.1.3), encoded by LDH1 or TGL4 or TGL3 or TGL5. PMID 22345606.
- triglyceride (1-18:1, 2-16:1, 3-18:0) + H2O -> H+ + stearate + diglyceride (1-18:1, 2-16:1) in the lipid particle. TAG lipase (1-18:1, 2-16:1, 3-18:0), lipid particle (EC 3.1.1.-, 3.1.1.3), encoded by LDH1 or TGL4 or TGL3 or TGL5. PMID 22345606.
- triglyceride (1-18:1, 2-16:1, 3-18:1) + H2O -> H+ + oleate + diglyceride (1-18:1, 2-16:1) in the lipid particle. TAG lipase (1-18:1, 2-16:1, 3-18:1), lipid particle (EC 3.1.1.-, 3.1.1.3), encoded by LDH1 or TGL4 or TGL3 or TGL5. PMID 22345606.
- triglyceride (1-16:0, 2-18:1, 3-16:0) + H2O -> H+ + palmitate + diglyceride (1-16:0, 2-18:1) in the lipid particle. TAG lipase (1-16:0, 2-18:1, 3-16:0), lipid particle (EC 3.1.1.-, 3.1.1.3), encoded by LDH1 or TGL4 or TGL3 or TGL5. PMID 22345606.
- diglyceride (1-16:0, 2-18:1) + H2O -> H+ + oleate + 1-monoglyceride (16:0) in the lipid particle. DAG lipase (1-16:0, 2-18:1), lipid particle (EC 3.1.1.3), encoded by TGL3. PMID 22345606.
- triglyceride (1-16:0, 2-18:1, 3-16:1) + H2O -> H+ + palmitoleate + diglyceride (1-16:0, 2-18:1) in the lipid particle. TAG lipase (1-16:0, 2-18:1, 3-16:1), lipid particle (EC 3.1.1.-, 3.1.1.3), encoded by LDH1 or TGL4 or TGL3 or TGL5. PMID 22345606.
- triglyceride (1-16:0, 2-18:1, 3-18:0) + H2O -> H+ + stearate + diglyceride (1-16:0, 2-18:1) in the lipid particle. TAG lipase (1-16:0, 2-18:1, 3-18:0), lipid particle (EC 3.1.1.-, 3.1.1.3), encoded by LDH1 or TGL4 or TGL3 or TGL5. PMID 22345606.
- triglyceride (1-16:0, 2-18:1, 3-18:1) + H2O -> H+ + oleate + diglyceride (1-16:0, 2-18:1) in the lipid particle. TAG lipase (1-16:0, 2-18:1, 3-18:1), lipid particle (EC 3.1.1.-, 3.1.1.3), encoded by LDH1 or TGL4 or TGL3 or TGL5. PMID 22345606.
- triglyceride (1-16:1, 2-18:1, 3-16:0) + H2O -> H+ + palmitate + diglyceride (1-16:1, 2-18:1) in the lipid particle. TAG lipase (1-16:1, 2-18:1, 3-16:0), lipid particle (EC 3.1.1.-, 3.1.1.3), encoded by LDH1 or TGL4 or TGL3 or TGL5. PMID 22345606.
- diglyceride (1-16:1, 2-18:1) + H2O -> H+ + oleate + 1-monoglyceride (16:1) in the lipid particle. DAG lipase (1-16:1, 2-18:1), lipid particle (EC 3.1.1.3), encoded by TGL3. PMID 22345606.
- triglyceride (1-16:1, 2-18:1, 3-16:1) + H2O -> H+ + palmitoleate + diglyceride (1-16:1, 2-18:1) in the lipid particle. TAG lipase (1-16:1, 2-18:1, 3-16:1), lipid particle (EC 3.1.1.-, 3.1.1.3), encoded by LDH1 or TGL4 or TGL3 or TGL5. PMID 22345606.
- triglyceride (1-16:1, 2-18:1, 3-18:0) + H2O -> H+ + stearate + diglyceride (1-16:1, 2-18:1) in the lipid particle. TAG lipase (1-16:1, 2-18:1, 3-18:0), lipid particle (EC 3.1.1.-, 3.1.1.3), encoded by LDH1 or TGL4 or TGL3 or TGL5. PMID 22345606.
- triglyceride (1-16:1, 2-18:1, 3-18:1) + H2O -> H+ + oleate + diglyceride (1-16:1, 2-18:1) in the lipid particle. TAG lipase (1-16:1, 2-18:1, 3-18:1), lipid particle (EC 3.1.1.-, 3.1.1.3), encoded by LDH1 or TGL4 or TGL3 or TGL5. PMID 22345606.
- triglyceride (1-18:0, 2-18:1, 3-16:0) + H2O -> H+ + palmitate + diglyceride (1-18:0, 2-18:1) in the lipid particle. TAG lipase (1-18:0, 2-18:1, 3-16:0), lipid particle (EC 3.1.1.-, 3.1.1.3), encoded by LDH1 or TGL4 or TGL3 or TGL5. PMID 22345606.
- diglyceride (1-18:0, 2-18:1) + H2O -> H+ + oleate + 1-monoglyceride (18:0) in the lipid particle. DAG lipase (1-18:0, 2-18:1), lipid particle (EC 3.1.1.3), encoded by TGL3. PMID 22345606.
- triglyceride (1-18:0, 2-18:1, 3-16:1) + H2O -> H+ + palmitoleate + diglyceride (1-18:0, 2-18:1) in the lipid particle. TAG lipase (1-18:0, 2-18:1, 3-16:1), lipid particle (EC 3.1.1.-, 3.1.1.3), encoded by LDH1 or TGL4 or TGL3 or TGL5. PMID 22345606.
- triglyceride (1-18:0, 2-18:1, 3-18:0) + H2O -> H+ + stearate + diglyceride (1-18:0, 2-18:1) in the lipid particle. TAG lipase (1-18:0, 2-18:1, 3-18:0), lipid particle (EC 3.1.1.-, 3.1.1.3), encoded by LDH1 or TGL4 or TGL3 or TGL5. PMID 22345606.
- triglyceride (1-18:0, 2-18:1, 3-18:1) + H2O -> H+ + oleate + diglyceride (1-18:0, 2-18:1) in the lipid particle. TAG lipase (1-18:0, 2-18:1, 3-18:1), lipid particle (EC 3.1.1.-, 3.1.1.3), encoded by LDH1 or TGL4 or TGL3 or TGL5. PMID 22345606.
- triglyceride (1-18:1, 2-18:1, 3-16:0) + H2O -> H+ + palmitate + diglyceride (1-18:1, 2-18:1) in the lipid particle. TAG lipase (1-18:1, 2-18:1, 3-16:0), lipid particle (EC 3.1.1.-, 3.1.1.3), encoded by LDH1 or TGL4 or TGL3 or TGL5. PMID 22345606.
- diglyceride (1-18:1, 2-18:1) + H2O -> H+ + oleate + 1-monoglyceride (18:1) in the lipid particle. DAG lipase (1-18:1, 2-18:1), lipid particle (EC 3.1.1.3), encoded by TGL3. PMID 22345606.
- triglyceride (1-18:1, 2-18:1, 3-16:1) + H2O -> H+ + palmitoleate + diglyceride (1-18:1, 2-18:1) in the lipid particle. TAG lipase (1-18:1, 2-18:1, 3-16:1), lipid particle (EC 3.1.1.-, 3.1.1.3), encoded by LDH1 or TGL4 or TGL3 or TGL5. PMID 22345606.
- triglyceride (1-18:1, 2-18:1, 3-18:0) + H2O -> H+ + stearate + diglyceride (1-18:1, 2-18:1) in the lipid particle. TAG lipase (1-18:1, 2-18:1, 3-18:0), lipid particle (EC 3.1.1.-, 3.1.1.3), encoded by LDH1 or TGL4 or TGL3 or TGL5. PMID 22345606.
- triglyceride (1-18:1, 2-18:1, 3-18:1) + H2O -> H+ + oleate + diglyceride (1-18:1, 2-18:1) in the lipid particle. TAG lipase (1-18:1, 2-18:1, 3-18:1), lipid particle (EC 3.1.1.-, 3.1.1.3), encoded by LDH1 or TGL4 or TGL3 or TGL5. PMID 22345606.
- H2O + phosphatidylcholine (1-16:0, 2-16:1) -> H+ + palmitoleate + 1-acylglycerophosphocholine (16:0) in the lipid particle. PC phospholipase A2 (1-16:0, 2-16:1), lipid particle (EC 3.1.1.3), encoded by TGL4. PMID 22345606.
- H2O + phosphatidylcholine (1-16:1, 2-16:1) -> H+ + palmitoleate + 1-acylglycerophosphocholine (16:1) in the lipid particle. PC phospholipase A2 (1-16:1, 2-16:1), lipid particle (EC 3.1.1.3), encoded by TGL4. PMID 22345606.
- H2O + phosphatidylcholine (1-18:0, 2-16:1) -> H+ + palmitoleate + 1-acylglycerophosphocholine (18:0) in the lipid particle. PC phospholipase A2 (1-18:0, 2-16:1), lipid particle (EC 3.1.1.3), encoded by TGL4. PMID 22345606.
- H2O + phosphatidylcholine (1-18:1, 2-16:1) -> H+ + palmitoleate + 1-acylglycerophosphocholine (18:1) in the lipid particle. PC phospholipase A2 (1-18:1, 2-16:1), lipid particle (EC 3.1.1.3), encoded by TGL4. PMID 22345606.
- H2O + phosphatidylcholine (1-16:0, 2-18:1) -> H+ + oleate + 1-acylglycerophosphocholine (16:0) in the lipid particle. PC phospholipase A2 (1-16:0, 2-18:1), lipid particle (EC 3.1.1.3), encoded by TGL4. PMID 22345606.
- H2O + phosphatidylcholine (1-16:1, 2-18:1) -> H+ + oleate + 1-acylglycerophosphocholine (16:1) in the lipid particle. PC phospholipase A2 (1-16:1, 2-18:1), lipid particle (EC 3.1.1.3), encoded by TGL4. PMID 22345606.
- H2O + phosphatidylcholine (1-18:0, 2-18:1) -> H+ + oleate + 1-acylglycerophosphocholine (18:0) in the lipid particle. PC phospholipase A2 (1-18:0, 2-18:1), lipid particle (EC 3.1.1.3), encoded by TGL4. PMID 22345606.
- H2O + phosphatidylcholine (1-18:1, 2-18:1) -> H+ + oleate + 1-acylglycerophosphocholine (18:1) in the lipid particle. PC phospholipase A2 (1-18:1, 2-18:1), lipid particle (EC 3.1.1.3), encoded by TGL4. PMID 22345606.
- H2O + phosphatidylethanolamine (1-16:0, 2-16:1) -> H+ + palmitoleate + 1-acylglycerophosphoethanolamine (16:0) in the lipid particle. PE phospholipase A2 (1-16:0, 2-16:1), lipid particle (EC 3.1.1.3), encoded by TGL4. PMID 22345606.
- oleoyl-CoA + 1-acylglycerophosphoethanolamine (16:0) -> coenzyme A + phosphatidylethanolamine (1-16:0, 2-18:1) in the lipid particle. lysoPE (1-16:0) oleoyl-CoA acyltransferase, lipid particle (EC 3.1.1.3), encoded by TGL3. PMID 20016004.
- H2O + phosphatidylethanolamine (1-16:0, 2-18:1) -> H+ + oleate + 1-acylglycerophosphoethanolamine (16:0) in the lipid particle. PE phospholipase A2 (1-16:0, 2-18:1), lipid particle (EC 3.1.1.3), encoded by TGL4. PMID 22345606.
- H2O + phosphatidylethanolamine (1-16:1, 2-16:1) -> H+ + palmitoleate + 1-acylglycerophosphoethanolamine (16:1) in the lipid particle. PE phospholipase A2 (1-16:1, 2-16:1), lipid particle (EC 3.1.1.3), encoded by TGL4. PMID 22345606.
- oleoyl-CoA + 1-acylglycerophosphoethanolamine (16:1) -> coenzyme A + phosphatidylethanolamine (1-16:1, 2-18:1) in the lipid particle. lysoPE (1-16:1) oleoyl-CoA acyltransferase, lipid particle (EC 3.1.1.3), encoded by TGL3. PMID 20016004.
- H2O + phosphatidylethanolamine (1-16:1, 2-18:1) -> H+ + oleate + 1-acylglycerophosphoethanolamine (16:1) in the lipid particle. PE phospholipase A2 (1-16:1, 2-18:1), lipid particle (EC 3.1.1.3), encoded by TGL4. PMID 22345606.
- H2O + phosphatidylethanolamine (1-18:0, 2-16:1) -> H+ + palmitoleate + 1-acylglycerophosphoethanolamine (18:0) in the lipid particle. PE phospholipase A2 (1-18:0, 2-16:1), lipid particle (EC 3.1.1.3), encoded by TGL4. PMID 22345606.
- oleoyl-CoA + 1-acylglycerophosphoethanolamine (18:0) -> coenzyme A + phosphatidylethanolamine (1-18:0, 2-18:1) in the lipid particle. lysoPE (1-18:0) oleoyl-CoA acyltransferase, lipid particle (EC 3.1.1.3), encoded by TGL3. PMID 20016004.
- H2O + phosphatidylethanolamine (1-18:0, 2-18:1) -> H+ + oleate + 1-acylglycerophosphoethanolamine (18:0) in the lipid particle. PE phospholipase A2 (1-18:0, 2-18:1), lipid particle (EC 3.1.1.3), encoded by TGL4. PMID 22345606.
- H2O + phosphatidylethanolamine (1-18:1, 2-16:1) -> H+ + palmitoleate + 1-acylglycerophosphoethanolamine (18:1) in the lipid particle. PE phospholipase A2 (1-18:1, 2-16:1), lipid particle (EC 3.1.1.3), encoded by TGL4. PMID 22345606.
- oleoyl-CoA + 1-acylglycerophosphoethanolamine (18:1) -> coenzyme A + phosphatidylethanolamine (1-18:1, 2-18:1) in the lipid particle. lysoPE (1-18:1) oleoyl-CoA acyltransferase, lipid particle (EC 3.1.1.3), encoded by TGL3. PMID 20016004.
- H2O + phosphatidylethanolamine (1-18:1, 2-18:1) -> H+ + oleate + 1-acylglycerophosphoethanolamine (18:1) in the lipid particle. PE phospholipase A2 (1-18:1, 2-18:1), lipid particle (EC 3.1.1.3), encoded by TGL4. PMID 22345606.
- phosphatidate (1-16:0, 2-16:1) + H+ + ATP <-> ADP + 1,2-diacylglycerol 3-diphosphate (1-16:0, 2-16:1) in the Golgi membrane. PA kinase (1-16:0, 2-16:1), Golgi membrane, no gene assigned. model.S(1640,2934) curated (PR #222)
- phosphatidate (1-16:1, 2-16:1) + H+ + ATP <-> ADP + 1,2-diacylglycerol 3-diphosphate (1-16:1, 2-16:1) in the Golgi membrane. PA kinase (1-16:1, 2-16:1), Golgi membrane, no gene assigned. model.S(1640,2935) curated (PR #222)
- phosphatidate (1-18:0, 2-16:1) + H+ + ATP <-> ADP + 1,2-diacylglycerol 3-diphosphate (1-18:0, 2-16:1) in the Golgi membrane. PA kinase (1-18:0, 2-16:1), Golgi membrane, no gene assigned. model.S(1640,2936) curated (PR #222)
- phosphatidate (1-18:1, 2-16:1) + H+ + ATP <-> ADP + 1,2-diacylglycerol 3-diphosphate (1-18:1, 2-16:1) in the Golgi membrane. PA kinase (1-18:1, 2-16:1), Golgi membrane, no gene assigned. model.S(1640,2937) curated (PR #222)
- phosphatidate (1-16:0, 2-18:1) + H+ + ATP <-> ADP + 1,2-diacylglycerol 3-diphosphate (1-16:0, 2-18:1) in the Golgi membrane. PA kinase (1-16:0, 2-18:1), Golgi membrane, no gene assigned. model.S(1640,2938) curated (PR #222)
- phosphatidate (1-16:1, 2-18:1) + H+ + ATP <-> ADP + 1,2-diacylglycerol 3-diphosphate (1-16:1, 2-18:1) in the Golgi membrane. PA kinase (1-16:1, 2-18:1), Golgi membrane, no gene assigned. model.S(1640,2939) curated (PR #222)
- phosphatidate (1-18:0, 2-18:1) + H+ + ATP <-> ADP + 1,2-diacylglycerol 3-diphosphate (1-18:0, 2-18:1) in the Golgi membrane. PA kinase (1-18:0, 2-18:1), Golgi membrane, no gene assigned. model.S(1640,2940) curated (PR #222)
- phosphatidate (1-18:1, 2-18:1) + H+ + ATP <-> ADP + 1,2-diacylglycerol 3-diphosphate (1-18:1, 2-18:1) in the Golgi membrane. PA kinase (1-18:1, 2-18:1), Golgi membrane, no gene assigned. model.S(1640,2941) curated (PR #222)
- Acyl-CoA + 1-acyl-sn-glycerol 3-phosphate <-> coenzyme A + 1,2-diacyl-sn-glycerol 3-phosphate in the endoplasmic reticulum. acyl-CoA:sn-glycerol-3-phosphate 1-O-acyltransferase (EC 2.3.1.51), encoded by ICT1 or LOA1. added after new annotation (PR #142)
- D-glyceraldehyde + H2O + NAD <-> 2 H+ + NADH + D-Glycerate in the cytoplasm. D-Glyceraldehyde:NAD+ oxidoreductase (EC 1.2.1.3), encoded by HFD1. added after new annotation (PR #142)
- H2O + glycerol 2-phosphate(2-) -> glycerol + phosphate in the cytoplasm. Glycerol-2-phosphate phosphohydrolase (EC 3.1.3.19), no gene assigned. added after the Biolog update (PR #149); rhea:13105;glycerol 2-phosphate(2-)_P Source
- H2O + glycerol 1-phosphate -> glycerol + phosphate in the cytoplasm. glycerol-1-phosphate phosphohydrolase, encoded by GPP1 or GPP2. added after the Biolog update (PR #149); glycerol 1-phosphate_P Source
- phosphatidate (1-16:0, 2-16:1) + H2O -> phosphate + diglyceride (1-16:0, 2-16:1) + 2 H+ in the vacuolar membrane. PA phosphatase (1-16:0, 2-16:1), vacuolar membrane (EC 3.1.3.4, 3.1.3.81), encoded by DPP1. PMID 22345606. model.S(1658,1044) curated (PR #222)
- H2O + phosphatidate (1-16:0, 2-18:1) -> phosphate + diglyceride (1-16:0, 2-18:1) + 2 H+ in the vacuolar membrane. PA phosphatase (1-16:0, 2-18:1), vacuolar membrane (EC 3.1.3.4, 3.1.3.81), encoded by DPP1. PMID 22345606. model.S(1658,1045) curated (PR #222)
- H2O + phosphatidate (1-16:1, 2-16:1) -> phosphate + diglyceride (1-16:1, 2-16:1) + 2 H+ in the vacuolar membrane. PA phosphatase (1-16:1, 2-16:1), vacuolar membrane (EC 3.1.3.4, 3.1.3.81), encoded by DPP1. PMID 22345606. model.S(1658,1046) curated (PR #222)
- H2O + phosphatidate (1-16:1, 2-18:1) -> phosphate + diglyceride (1-16:1, 2-18:1) + 2 H+ in the vacuolar membrane. PA phosphatase (1-16:1, 2-18:1), vacuolar membrane (EC 3.1.3.4, 3.1.3.81), encoded by DPP1. PMID 22345606. model.S(1658,1047) curated (PR #222)
- H2O + phosphatidate (1-18:0, 2-16:1) -> phosphate + diglyceride (1-18:0, 2-16:1) + 2 H+ in the vacuolar membrane. PA phosphatase (1-18:0, 2-16:1), vacuolar membrane (EC 3.1.3.4, 3.1.3.81), encoded by DPP1. PMID 22345606. model.S(1658,1048) curated (PR #222)
- H2O + phosphatidate (1-18:0, 2-18:1) -> phosphate + diglyceride (1-18:0, 2-18:1) + 2 H+ in the vacuolar membrane. PA phosphatase (1-18:0, 2-18:1), vacuolar membrane (EC 3.1.3.4, 3.1.3.81), encoded by DPP1. PMID 22345606. model.S(1658,1049) curated (PR #222)
- H2O + phosphatidate (1-18:1, 2-16:1) -> phosphate + diglyceride (1-18:1, 2-16:1) + 2 H+ in the vacuolar membrane. PA phosphatase (1-18:1, 2-16:1), vacuolar membrane (EC 3.1.3.4, 3.1.3.81), encoded by DPP1. PMID 22345606. model.S(1658,1050) curated (PR #222)
- H2O + phosphatidate (1-18:1, 2-18:1) -> phosphate + diglyceride (1-18:1, 2-18:1) + 2 H+ in the vacuolar membrane. PA phosphatase (1-18:1, 2-18:1), vacuolar membrane (EC 3.1.3.4, 3.1.3.81), encoded by DPP1. PMID 22345606. model.S(1658,1051) curated (PR #222)
- H2O + 1,2-diacylglycerol 3-diphosphate (1-16:0, 2-16:1) -> phosphatidate (1-16:0, 2-16:1) + phosphate + 2 H+ in the vacuolar membrane. DGPP phosphatase (1-16:0, 2-16:1), vacuolar membrane (EC 3.1.3.4, 3.1.3.81), encoded by DPP1. PMID 22345606. model.S(1658,1898) curated (PR #222)
- phosphatidate (1-16:0, 2-16:1) + H+ + ATP <-> ADP + 1,2-diacylglycerol 3-diphosphate (1-16:0, 2-16:1) in the vacuolar membrane. PA kinase (1-16:0, 2-16:1), vacuolar membrane, no gene assigned. model.S(1658,2942) curated (PR #222)
- H2O + 1,2-diacylglycerol 3-diphosphate (1-16:1, 2-16:1) -> phosphate + phosphatidate (1-16:1, 2-16:1) + 2 H+ in the vacuolar membrane. DGPP phosphatase (1-16:1, 2-16:1), vacuolar membrane (EC 3.1.3.4, 3.1.3.81), encoded by DPP1. PMID 22345606. model.S(1658,1899) curated (PR #222)
- phosphatidate (1-16:1, 2-16:1) + H+ + ATP <-> ADP + 1,2-diacylglycerol 3-diphosphate (1-16:1, 2-16:1) in the vacuolar membrane. PA kinase (1-16:1, 2-16:1), vacuolar membrane, no gene assigned. model.S(1658,2943) curated (PR #222)
- H2O + 1,2-diacylglycerol 3-diphosphate (1-18:0, 2-16:1) -> phosphate + phosphatidate (1-18:0, 2-16:1) + 2 H+ in the vacuolar membrane. DGPP phosphatase (1-18:0, 2-16:1), vacuolar membrane (EC 3.1.3.4, 3.1.3.81), encoded by DPP1. PMID 22345606. model.S(1658,1900) curated (PR #222)
- phosphatidate (1-18:0, 2-16:1) + H+ + ATP <-> ADP + 1,2-diacylglycerol 3-diphosphate (1-18:0, 2-16:1) in the vacuolar membrane. PA kinase (1-18:0, 2-16:1), vacuolar membrane, no gene assigned. model.S(1658,2944) curated (PR #222)
- H2O + 1,2-diacylglycerol 3-diphosphate (1-18:1, 2-16:1) -> phosphate + phosphatidate (1-18:1, 2-16:1) + 2 H+ in the vacuolar membrane. DGPP phosphatase (1-18:1, 2-16:1), vacuolar membrane (EC 3.1.3.4, 3.1.3.81), encoded by DPP1. PMID 22345606. model.S(1658,1901) curated (PR #222)
- phosphatidate (1-18:1, 2-16:1) + H+ + ATP <-> ADP + 1,2-diacylglycerol 3-diphosphate (1-18:1, 2-16:1) in the vacuolar membrane. PA kinase (1-18:1, 2-16:1), vacuolar membrane, no gene assigned. model.S(1658,2945) curated (PR #222)
- H2O + 1,2-diacylglycerol 3-diphosphate (1-16:0, 2-18:1) -> phosphate + phosphatidate (1-16:0, 2-18:1) + 2 H+ in the vacuolar membrane. DGPP phosphatase (1-16:0, 2-18:1), vacuolar membrane (EC 3.1.3.4, 3.1.3.81), encoded by DPP1. PMID 22345606. model.S(1658,1902) curated (PR #222)
- phosphatidate (1-16:0, 2-18:1) + H+ + ATP <-> ADP + 1,2-diacylglycerol 3-diphosphate (1-16:0, 2-18:1) in the vacuolar membrane. PA kinase (1-16:0, 2-18:1), vacuolar membrane, no gene assigned. model.S(1658,2946) curated (PR #222)
- H2O + 1,2-diacylglycerol 3-diphosphate (1-16:1, 2-18:1) -> phosphate + phosphatidate (1-16:1, 2-18:1) + 2 H+ in the vacuolar membrane. DGPP phosphatase (1-16:1, 2-18:1), vacuolar membrane (EC 3.1.3.4, 3.1.3.81), encoded by DPP1. PMID 22345606. model.S(1658,1903) curated (PR #222)
- phosphatidate (1-16:1, 2-18:1) + H+ + ATP <-> ADP + 1,2-diacylglycerol 3-diphosphate (1-16:1, 2-18:1) in the vacuolar membrane. PA kinase (1-16:1, 2-18:1), vacuolar membrane, no gene assigned. model.S(1658,2947) curated (PR #222)
- H2O + 1,2-diacylglycerol 3-diphosphate (1-18:0, 2-18:1) -> phosphate + phosphatidate (1-18:0, 2-18:1) + 2 H+ in the vacuolar membrane. DGPP phosphatase (1-18:0, 2-18:1), vacuolar membrane (EC 3.1.3.4, 3.1.3.81), encoded by DPP1. PMID 22345606. model.S(1658,1904) curated (PR #222)
- phosphatidate (1-18:0, 2-18:1) + H+ + ATP <-> ADP + 1,2-diacylglycerol 3-diphosphate (1-18:0, 2-18:1) in the vacuolar membrane. PA kinase (1-18:0, 2-18:1), vacuolar membrane, no gene assigned. model.S(1658,2948) curated (PR #222)
- H2O + 1,2-diacylglycerol 3-diphosphate (1-18:1, 2-18:1) -> phosphate + phosphatidate (1-18:1, 2-18:1) + 2 H+ in the vacuolar membrane. DGPP phosphatase (1-18:1, 2-18:1), vacuolar membrane (EC 3.1.3.4, 3.1.3.81), encoded by DPP1. PMID 22345606. model.S(1658,1905) curated (PR #222)
- phosphatidate (1-18:1, 2-18:1) + H+ + ATP <-> ADP + 1,2-diacylglycerol 3-diphosphate (1-18:1, 2-18:1) in the vacuolar membrane. PA kinase (1-18:1, 2-18:1), vacuolar membrane, no gene assigned. model.S(1658,2949) curated (PR #222)

Genes: YPR1, GRE3, GPP2, GPP1, SCT1, GPT2, ALE1, SLC1, TGL4, TGL5, PAH1, DPP1, ARE1, ARE2, DGA1, PHM8, LDH1, TGL3, ATG15, ICT1, LOA1, HFD1